# Sulfur cycle - Niveispirillum cyanobacteriorum
KEGG pathway ncb01320
Organism: Niveispirillum cyanobacteriorum (Prokaryotes > Bacteria > Alphaproteobacteria > Niveispirillum)
Projected from a reference pathway through KEGG orthologs, so not all of it need apply to this organism.
Class: Pathway map

Assimilatory sulfate reduction, sulfate => H2S (module M00176, complete in this genome)
1. Sulfate => Adenylyl sulfate. ATP + Sulfate <=> Diphosphate + Adenylyl sulfate (R00529, EC 2.7.7.4). Catalysed by bifunctional enzyme CysN/CysC: cysC (C0V82_24725), C0V82_26345; sulfate adenylyltransferase subunit 2: C0V82_24720, C0V82_26350.
2. Adenylyl sulfate => 3'-Phosphoadenylyl sulfate. ATP + Adenylyl sulfate <=> ADP + 3'-Phosphoadenylyl sulfate (R00509, EC 2.7.1.25). Catalysed by bifunctional enzyme CysN/CysC: cysC, C0V82_26345.
3. 3'-Phosphoadenylyl sulfate => Sulfite. Thioredoxin + 3'-Phosphoadenylyl sulfate <=> Thioredoxin disulfide + Sulfite + Adenosine 3',5'-bisphosphate (R02021, EC 1.8.4.8). Catalysed by phosphoadenosine phosphosulfate reductase: C0V82_24715.
4. Sulfite => Hydrogen sulfide. Hydrogen sulfide + 3 NADP+ + 3 H2O <=> Sulfite + 3 NADPH + 3 H+ (R00858, EC 1.8.1.2). Catalysed by sulfite reductase (NADPH) flavoprotein alpha-component: C0V82_24745; sulfite reductase (NADPH) hemoprotein beta-component: C0V82_24705.

Further reactions
* Hydrogen sulfide => L-Cysteine. O-Acetyl-L-serine + Hydrogen sulfide <=> L-Cysteine + Acetate (R00897, EC 2.5.1.47). Catalysed by cysteine synthase: C0V82_03270, cysK (C0V82_09835).

Modules complete in this genome
* Cysteine biosynthesis, serine => cysteine (M00021)
* Assimilatory sulfate reduction, sulfate => H2S (M00176)
